Aliivibrio_sp_A11_bc57_testmultiplegenomes (TheMEMOLab/SalmonMicrobialGenomeAtlas_SMGA): Sulfur metabolism
Organism: an organism or community that the file does not name
3 reactions and 7 genes.
The model file names no subsystems; reactions are grouped by the subsystem or pathway that their identifiers have in BiGG, VMH, KEGG or MetaCyc, so a group may be only a fragment of its pathway.

1. thiosulfate cyanide sulfurtranserase, EC 2.8.1.1
   Thiosulfate + Hydrogen cyanide ⇌ H+ + Sulfite + Thiocyanate  (cytosol)
   Genes: Aliivibrio_sp._A11_bc57__testmultiplegenomes.RAST.CDS.2378

2. hydrogen sulfide NADP plus oxidoreductase, EC 1.8.1.2, 1.8.2.2
   3 H+ + 3 NADPH + Sulfite → 3 H2O + 3 NADP+ + Hydrogen sulfide  (cytosol)
   Genes: (Aliivibrio_sp._A11_bc57__testmultiplegenomes.RAST.CDS.1968 or Aliivibrio_sp._A11_bc57__testmultiplegenomes.RAST.CDS.1967) and Aliivibrio_sp._A11_bc57__testmultiplegenomes.RAST.CDS.1969

3. adenosine 3 5 bisphosphate sulfite oxidized thioredoxin oxidoreductase 3 phosphoadenosine 5 phosphosulfate forming, EC 1.8.4.8
   3'-Phosphoadenylyl sulfate + Reduced thioredoxin → H+ + Adenosine 3',5'-bisphosphate + Sulfite + Oxidized thioredoxin  (cytosol)
   Genes: Aliivibrio_sp._A11_bc57__testmultiplegenomes.RAST.CDS.1966 or (Aliivibrio_sp._A11_bc57__testmultiplegenomes.RAST.CDS.4039 or Aliivibrio_sp._A11_bc57__testmultiplegenomes.RAST.CDS.2201)

Genes: Aliivibrio_sp._A11_bc57__testmultiplegenomes.RAST.CDS.1968, Aliivibrio_sp._A11_bc57__testmultiplegenomes.RAST.CDS.1967, Aliivibrio_sp._A11_bc57__testmultiplegenomes.RAST.CDS.1969, Aliivibrio_sp._A11_bc57__testmultiplegenomes.RAST.CDS.2378, Aliivibrio_sp._A11_bc57__testmultiplegenomes.RAST.CDS.1966, Aliivibrio_sp._A11_bc57__testmultiplegenomes.RAST.CDS.4039, Aliivibrio_sp._A11_bc57__testmultiplegenomes.RAST.CDS.2201